One subsystem of ViNE_precursor (diCenzo-GC/ViNE_Reconstruction), a genome-scale metabolic model of an organism or community that the file does not name: 5 reactions.

reaction | equation | compartment | EC | gene rule | PMID
carbamate kinase | NoduleI_PROTON + NoduleI_ADP + NoduleI_CARBAMOYL-P → NoduleI_ATP + NoduleI_CARBON-DIOXIDE + NoduleI_AMMONIA | M | - | - | -
carbamate kinase | NoduleIId_PROTON + NoduleIId_ADP + NoduleIId_CARBAMOYL-P → NoduleIId_ATP + NoduleIId_CARBON-DIOXIDE + NoduleIId_AMMONIA | M | - | - | -
carbamate kinase | NoduleIIp_PROTON + NoduleIIp_ADP + NoduleIIp_CARBAMOYL-P → NoduleIIp_ATP + NoduleIIp_CARBON-DIOXIDE + NoduleIIp_AMMONIA | M | - | - | -
carbamate kinase | NoduleIZ_PROTON + NoduleIZ_ADP + NoduleIZ_CARBAMOYL-P → NoduleIZ_ATP + NoduleIZ_CARBON-DIOXIDE + NoduleIZ_AMMONIA | M | - | - | -
carbamate kinase | NoduleIII_PROTON + NoduleIII_ADP + NoduleIII_CARBAMOYL-P → NoduleIII_ATP + NoduleIII_CARBON-DIOXIDE + NoduleIII_AMMONIA | M | - | - | -

Subsystem: citrulline degradation